Transport, Inner Membrane in an organism or community that the file does not name (part 1 of 2)
Subsystem of E_coli_HM605 (behzadk/ParaGEM), a genome-scale metabolic model of an organism or community that the file does not name. It holds 314 reactions and 289 genes.
The model file names no subsystems; reactions are grouped by the subsystem or pathway that their identifiers have in BiGG, VMH, KEGG or MetaCyc, so a group may be only a fragment of its pathway.

1. 1,2 diacylglycerol transport via flipping (periplasm to cytoplasm, n-C16:1)
   1,2-Diacyl-sn-glycerol (dihexadec-9-enoyl, n-C16:1) [periplasm] => 1,2-Diacyl-sn-glycerol (dihexadec-9-enoyl, n-C16:1) [cytosol]

2. 1,2 diacylglycerol transport via flipping (periplasm to cytoplasm, n-C18:1)
   1,2-Diacyl-sn-glycerol (dioctadec-11-enoyl, n-C18:1) [periplasm] => 1,2-Diacyl-sn-glycerol (dioctadec-11-enoyl, n-C18:1) [cytosol]

3. (R)-Propane-1,2-diol facilitated transport (periplasm)
   (R)-Propane-1,2-diol [periplasm] <=> (R)-Propane-1,2-diol [cytosol]

4. (S)-Propane-1,2-diol facilitated transport (periplasm)
   (S)-Propane-1,2-diol [periplasm] <=> (S)-Propane-1,2-diol [cytosol]

5. 1,4-alpha-D-glucan transport via ABC system (periplasm)
   ATP [cytosol] + H2O [cytosol] + 1,4-alpha-D-glucan [periplasm] => 1,4-alpha-D-glucan [cytosol] + ADP [cytosol] + H+ [cytosol] + Phosphate [cytosol]
   Genes: EIL81424_1 and EIL81426_1 and EIL81427_1 and EIL81428_1

6. 2,3-diaminopropionate transport in via proton symport
   2,3-diaminopropionate [periplasm] + H+ [periplasm] => 2,3-diaminopropionate [cytosol] + H+ [cytosol]

7. 2-Acyl-sn-glycero-3-phosphatidate (n-C12:0) transporter via facilitated diffusion (periplasm)
   2-dodecanoyl-sn-glycerol 3-phosphate [periplasm] => 2-dodecanoyl-sn-glycerol 3-phosphate [cytosol]
   Genes: EIL77989_1

8. 2-Acyl-sn-glycero-3-phosphatidate (n-C14:0) transporter via facilitated diffusion (periplasm)
   2-tetradecanoyl-sn-glycerol 3-phosphate [periplasm] => 2-tetradecanoyl-sn-glycerol 3-phosphate [cytosol]
   Genes: EIL77989_1

9. 2-Acyl-sn-glycero-3-phosphatidate (n-C14:1) transporter via facilitated diffusion (periplasm)
   2-tetradec-7-enoyl-sn-glycerol 3-phosphate [periplasm] => 2-tetradec-7-enoyl-sn-glycerol 3-phosphate [cytosol]
   Genes: EIL77989_1

10. 2-Acyl-sn-glycero-3-phosphatidate (n-C16:0) transporter via facilitated diffusion (periplasm)
   2-hexadecanoyl-sn-glycerol 3-phosphate [periplasm] => 2-hexadecanoyl-sn-glycerol 3-phosphate [cytosol]
   Genes: EIL77989_1

11. 2-Acyl-sn-glycero-3-phosphatidate (n-C16:1) transporter via facilitated diffusion (periplasm)
   2-hexadec-9-enoyl-sn-glycerol 3-phosphate [periplasm] => 2-hexadec-9-enoyl-sn-glycerol 3-phosphate [cytosol]
   Genes: EIL77989_1

12. 2-Acyl-sn-glycero-3-phosphatidate (n-C18:0) transporter via facilitated diffusion (periplasm)
   2-octadecanoyl-sn-glycerol 3-phosphate [periplasm] => 2-octadecanoyl-sn-glycerol 3-phosphate [cytosol]
   Genes: EIL77989_1

13. 2-Acyl-sn-glycero-3-phosphatidate (n-C18:1) transporter via facilitated diffusion (periplasm)
   2-octadec-11-enoyl-sn-glycerol 3-phosphate [periplasm] => 2-octadec-11-enoyl-sn-glycerol 3-phosphate [cytosol]
   Genes: EIL77989_1

14. 2-Acyl-sn-glycero-3-phosphoethanolamine (n-C12:0) transporter via facilitated diffusion (periplasm)
   2-Acyl-sn-glycero-3-phosphoethanolamine (n-C12:0) [periplasm] => 2-Acyl-sn-glycero-3-phosphoethanolamine (n-C12:0) [cytosol]
   Genes: EIL77989_1

15. 2-Acyl-sn-glycero-3-phosphoethanolamine (n-C14:0) transporter via facilitated diffusion (periplasm)
   2-Acyl-sn-glycero-3-phosphoethanolamine (n-C14:0) [periplasm] => 2-Acyl-sn-glycero-3-phosphoethanolamine (n-C14:0) [cytosol]
   Genes: EIL77989_1

16. 2-Acyl-sn-glycero-3-phosphoethanolamine (n-C14:1) transporter via facilitated diffusion (periplasm)
   2-Acyl-sn-glycero-3-phosphoethanolamine (n-C14:1) [periplasm] => 2-Acyl-sn-glycero-3-phosphoethanolamine (n-C14:1) [cytosol]
   Genes: EIL77989_1

17. 2-Acyl-sn-glycero-3-phosphoethanolamine (n-C16:0) transporter via facilitated diffusion (periplasm)
   2-Acyl-sn-glycero-3-phosphoethanolamine (n-C16:0) [periplasm] => 2-Acyl-sn-glycero-3-phosphoethanolamine (n-C16:0) [cytosol]
   Genes: EIL77989_1

18. 2-Acyl-sn-glycero-3-phosphoethanolamine (n-C16:1) transporter via facilitated diffusion (periplasm)
   2-Acyl-sn-glycero-3-phosphoethanolamine (n-C16:1) [periplasm] => 2-Acyl-sn-glycero-3-phosphoethanolamine (n-C16:1) [cytosol]
   Genes: EIL77989_1

19. 2-Acyl-sn-glycero-3-phosphoethanolamine (n-C18:0) transporter via facilitated diffusion (periplasm)
   2-Acyl-sn-glycero-3-phosphoethanolamine (n-C18:0) [periplasm] => 2-Acyl-sn-glycero-3-phosphoethanolamine (n-C18:0) [cytosol]
   Genes: EIL77989_1

20. 2-Acyl-sn-glycero-3-phosphoethanolamine (n-C18:1) transporter via facilitated diffusion (periplasm)
   2-Acyl-sn-glycero-3-phosphoethanolamine (n-C18:1) [periplasm] => 2-Acyl-sn-glycero-3-phosphoethanolamine (n-C18:1) [cytosol]
   Genes: EIL77989_1

21. 2-Acyl-sn-glycero-3-phosphoglycerol (n-C12:0) transporter via facilitated diffusion (periplasm)
   2-Acyl-sn-glycero-3-phosphoglycerol (n-C12:0) [periplasm] => 2-Acyl-sn-glycero-3-phosphoglycerol (n-C12:0) [cytosol]
   Genes: EIL77989_1

22. 2-Acyl-sn-glycero-3-phosphoglycerol (n-C14:0) transporter via facilitated diffusion (periplasm)
   2-Acyl-sn-glycero-3-phosphoglycerol (n-C14:0) [periplasm] => 2-Acyl-sn-glycero-3-phosphoglycerol (n-C14:0) [cytosol]
   Genes: EIL77989_1

23. 2-Acyl-sn-glycero-3-phosphoglycerol (n-C14:1) transporter via facilitated diffusion (periplasm)
   2-Acyl-sn-glycero-3-phosphoglycerol (n-C14:1) [periplasm] => 2-Acyl-sn-glycero-3-phosphoglycerol (n-C14:1) [cytosol]
   Genes: EIL77989_1

24. 2-Acyl-sn-glycero-3-phosphoglycerol (n-C16:0) transporter via facilitated diffusion (periplasm)
   2-Acyl-sn-glycero-3-phosphoglycerol (n-C16:0) [periplasm] => 2-Acyl-sn-glycero-3-phosphoglycerol (n-C16:0) [cytosol]
   Genes: EIL77989_1

25. 2-Acyl-sn-glycero-3-phosphoglycerol (n-C16:1) transporter via facilitated diffusion (periplasm)
   2-Acyl-sn-glycero-3-phosphoglycerol (n-C16:1) [periplasm] => 2-Acyl-sn-glycero-3-phosphoglycerol (n-C16:1) [cytosol]
   Genes: EIL77989_1

26. 2-Acyl-sn-glycero-3-phosphoglycerol (n-C18:0) transporter via facilitated diffusion (periplasm)
   2-Acyl-sn-glycero-3-phosphoglycerol (n-C18:0) [periplasm] => 2-Acyl-sn-glycero-3-phosphoglycerol (n-C18:0) [cytosol]
   Genes: EIL77989_1

27. 2-Acyl-sn-glycero-3-phosphoglycerol (n-C18:1) transporter via facilitated diffusion (periplasm)
   2-Acyl-sn-glycero-3-phosphoglycerol (n-C18:1) [periplasm] => 2-Acyl-sn-glycero-3-phosphoglycerol (n-C18:1) [cytosol]
   Genes: EIL77989_1

28. D Glycerate 2 phosphate phosphate antiporter periplasm
   Phosphate [cytosol] + D-Glycerate 2-phosphate [periplasm] => D-Glycerate 2-phosphate [cytosol] + Phosphate [periplasm]
   Genes: EIL78441_1

29. 3,4DHBZ1t LPAREN pp RPAREN
   H+ [periplasm] + 3,4-Dihydroxybenzoate [periplasm] <=> H+ [cytosol] + 3,4-Dihydroxybenzoate [cytosol]
   Genes: EIL72823_1

30. 3-hydroxypropionate transport via proton symport (periplasm)
   3-Hydroxypropanoate [cytosol] + H+ [cytosol] => 3-Hydroxypropanoate [periplasm] + H+ [periplasm]

31. 3 Phospho D glycerate phosphate antiporter periplasm
   Phosphate [cytosol] + 3-Phospho-D-glycerate [periplasm] => 3-Phospho-D-glycerate [cytosol] + Phosphate [periplasm]
   Genes: EIL78441_1

32. 4 hydroxyphenylacetate transport in via proton symport periplasm
   H+ [periplasm] + 4-Hydroxyphenylacetate [periplasm] => H+ [cytosol] + 4-Hydroxyphenylacetate [cytosol]
   Genes: EIL71537_1 or EIL71788_1 or EIL79126_1

33. 4-hydroxy-L-threonine transport
   H+ [periplasm] + 4-Hydroxy-L-threonine [periplasm] <=> 4-Hydroxy-L-threonine [cytosol] + H+ [cytosol]
   Genes: EIL73474_1

34. 5-Dehydro-D-gluconate transport via proton symport, reversible (periplasm)
   5-Dehydro-D-gluconate [periplasm] + H+ [periplasm] <=> 5-Dehydro-D-gluconate [cytosol] + H+ [cytosol]

35. 5-Methylthio-D-ribose transport via proton symport (periplasm)
   5-Methylthio-D-ribose [cytosol] + H+ [cytosol] => 5-Methylthio-D-ribose [periplasm] + H+ [periplasm]

36. Acetoacetate transport via proton symport  (periplasm)
   Acetoacetate [periplasm] + H+ [periplasm] <=> Acetoacetate [cytosol] + H+ [cytosol]
   Genes: EIL71601_1

37. Acetaldehyde reversible transport (periplasm)
   Acetaldehyde [periplasm] <=> Acetaldehyde [cytosol]
   Genes: none (spontaneous)

38. N-acetylneuraminate proton symport (periplasm)
   N-Acetylneuraminate [periplasm] + H+ [periplasm] => N-Acetylneuraminate [cytosol] + H+ [cytosol]
   Genes: EIL73566_1

39. Cisaconitate transport periplasm
   Cis-Aconitate [periplasm] => Cis-Aconitate [cytosol]

40. O-Acetyl-L-serine export via facilitated transport
   O-Acetyl-L-serine [cytosol] => O-Acetyl-L-serine [periplasm]
   Genes: EIL70615_1 or EIL72270_1 or EIL72919_1

41. Na+/Acetate symport (periplasm)
   Acetate [periplasm] + Sodium [periplasm] <=> Acetate [cytosol] + Sodium [cytosol]
   Genes: EIL81377_1

42. Adenine transport via proton symport (reversible) (periplasm)
   Adenine [periplasm] + H+ [periplasm] <=> Adenine [cytosol] + H+ [cytosol]
   Genes: EIL79646_1 or EIL79690_1 or EIL79710_1

43. Adenosine transport in via proton symport (periplasm)
   Adenosine [periplasm] + H+ [periplasm] <=> Adenosine [cytosol] + H+ [cytosol]
   Genes: EIL70889_1 or EIL70948_1 or EIL78379_1

44. 2-oxoglutarate reversible transport via symport (periplasm)
   2-Oxoglutarate [periplasm] + H+ [periplasm] <=> 2-Oxoglutarate [cytosol] + H+ [cytosol]
   Genes: EIL70624_1

45. L-alanine transport via ABC system (periplasm)
   ATP [cytosol] + H2O [cytosol] + L-Alanine [periplasm] => ADP [cytosol] + L-Alanine [cytosol] + H+ [cytosol] + Phosphate [cytosol]
   Genes: EIL79352_1 and EIL79356_1 and EIL79357_1 and EIL79358_1 and EIL79359_1

46. D-alanyl-D-alanine (DalaDala) transport via ABC system (periplasm)
   ATP [cytosol] + H2O [cytosol] + D-Alanyl-D-alanine [periplasm] => ADP [cytosol] + D-Alanyl-D-alanine [cytosol] + H+ [cytosol] + Phosphate [cytosol]
   Genes: (EIL71715_1 and EIL74344_1 and EIL74346_1 and EIL74348_1 and EIL81364_1) or (EIL79814_1 and EIL79815_1 and EIL79816_1 and EIL79817_1 and EIL79818_1) or (EIL81361_1 and EIL81362_1 and EIL81363_1 and EIL81364_1 and EIL81365_1)

47. L-alanine transport in via proton symport (periplasm)
   L-Alanine [periplasm] + H+ [periplasm] => L-Alanine [cytosol] + H+ [cytosol]
   Genes: EIL80913_1 or EIL81934_1

48. L-alanine transport in via sodium symport (periplasm)
   L-Alanine [periplasm] + Sodium [periplasm] => L-Alanine [cytosol] + Sodium [cytosol]
   Genes: EIL82408_1

49. D-allose transport via ABC system (periplasm)
   ATP [cytosol] + H2O [cytosol] + D-Allose [periplasm] => ADP [cytosol] + D-Allose [cytosol] + H+ [cytosol] + Phosphate [cytosol]

50. Allantoin transport in via proton symport (periplasm)
   Allantoin [periplasm] + H+ [periplasm] <=> Allantoin [cytosol] + H+ [cytosol]
   Genes: EIL75630_1

51. L-asparagine reversible transport via proton symport (periplasm)
   L-Asparagine [periplasm] + H+ [periplasm] <=> L-Asparagine [cytosol] + H+ [cytosol]
   Genes: EIL74759_1

52. Arsenite transporter via sodium antiport (periplasm)
   Arsenite [cytosol] + Sodium [periplasm] => Sodium [cytosol] + Arsenite [periplasm]

53. Arsenate reversible transport via symport (periplasm)
   H+ [periplasm] + Arsenate [periplasm] <=> Arsenate [cytosol] + H+ [cytosol]

54. L-aspartate transport via ABC system (periplasm), EC 3.6.3.21
   ATP [cytosol] + H2O [cytosol] + L-Aspartate [periplasm] => ADP [cytosol] + L-Aspartate [cytosol] + H+ [cytosol] + Phosphate [cytosol]
   Genes: (EIL73617_1 and EIL73618_1 and EIL73619_1 and EIL73620_1) or (EIL75716_1 and EIL75717_1 and EIL75718_1 and EIL75719_1)

55. Aspartate transport via proton symport (2 H) (periplasm)
   L-Aspartate [periplasm] + 2 H+ [periplasm] => L-Aspartate [cytosol] + 2 H+ [cytosol]
   Genes: EIL79834_1

56. L-asparate transport via proton symport (3 H) (periplasm)
   L-Aspartate [periplasm] + 3 H+ [periplasm] => L-Aspartate [cytosol] + 3 H+ [cytosol]
   Genes: EIL81479_1 or EIL81819_1

57. L-aspartate transport in via proton symport (periplasm)
   L-Aspartate [periplasm] + H+ [periplasm] => L-Aspartate [cytosol] + H+ [cytosol]
   Genes: EIL81367_1

58. Beta-alanine transport in via proton symport (periplasm)
   Beta-Alanine [periplasm] + H+ [periplasm] => Beta-Alanine [cytosol] + H+ [cytosol]
   Genes: EIL80913_1 or EIL81934_1

59. Butanol transport via proton symport (periplasm)
   H+ [periplasm] + Butanol [periplasm] <=> H+ [cytosol] + Butanol [cytosol]

60. Butanesulfonate transport via ABC system (periplasm)
   ATP [cytosol] + H2O [cytosol] + Butanesulfonate [periplasm] => ADP [cytosol] + Butanesulfonate [cytosol] + H+ [cytosol] + Phosphate [cytosol]
   Genes: (EIL75162_1 and EIL75163_1 and EIL75164_1) or (EIL76464_1 and EIL76465_1 and EIL76624_1)

61. Butyrate transport via proton symport, reversible (periplasm)
   Butyrate (n-C4:0) [periplasm] + H+ [periplasm] <=> Butyrate (n-C4:0) [cytosol] + H+ [cytosol]
   Genes: EIL71601_1

62. Benzoate transport in via proton symport (periplasm)
   H+ [periplasm] + Benzoate [periplasm] => H+ [cytosol] + Benzoate [cytosol]
   Genes: EIL77867_1

63. L-Cysteinylglycine (Cys-Gly) transport via ABC system (periplasm)
   ATP [cytosol] + H2O [cytosol] + Cys-Gly [periplasm] => ADP [cytosol] + Cys-Gly [cytosol] + H+ [cytosol] + Phosphate [cytosol]
   Genes: (EIL71715_1 and EIL74344_1 and EIL74346_1 and EIL74348_1 and EIL81364_1) or (EIL79814_1 and EIL79815_1 and EIL79816_1 and EIL79817_1 and EIL79818_1)

64. Choline transport via ABC system (periplasm)
   ATP [cytosol] + H2O [cytosol] + Choline [periplasm] => ADP [cytosol] + Choline [cytosol] + H+ [cytosol] + Phosphate [cytosol]
   Genes: EIL71667_1 and EIL71668_1 and EIL71669_1 and EIL71670_1

65. Choline transport via proton symport (periplasm)
   Choline [periplasm] + H+ [periplasm] => Choline [cytosol] + H+ [cytosol]
   Genes: EIL75065_1 or EIL82193_1

66. CITt kt
   Citrate [periplasm] + H+ [periplasm] => Citrate [cytosol] + H+ [cytosol]
   Genes: EIL79122_1

67. CO2 transporter via diffusion (periplasm)
   CO2 [periplasm] <=> CO2 [cytosol]
   Genes: none (spontaneous)

68. L-carnitine transport via ABC system (periplasm)
   ATP [cytosol] + H2O [cytosol] + L-Carnitine [periplasm] => ADP [cytosol] + L-Carnitine [cytosol] + H+ [cytosol] + Phosphate [cytosol]
   Genes: EIL77607_1 and EIL77608_1 and EIL77609_1

69. L-carnitine outward transport (H+ antiport)
   L-Carnitine [periplasm] + H+ [periplasm] <=> L-Carnitine [cytosol] + H+ [cytosol]
   Genes: EIL81327_1

70. Carnitine/butyrobetaine antiporter (periplasm)
   Gamma-butyrobetaine [cytosol] + L-Carnitine [periplasm] => L-Carnitine [cytosol] + Gamma-butyrobetaine [periplasm]
   Genes: EIL82469_1

71. Cytosine transport in via proton symport (periplasm)
   Cytosine [periplasm] + H+ [periplasm] => Cytosine [cytosol] + H+ [cytosol]
   Genes: EIL75043_1

72. Crotonobetaine transport via ABC system (periplasm)
   ATP [cytosol] + H2O [cytosol] + Crotonobetaine [periplasm] => ADP [cytosol] + Crotonobetaine [cytosol] + H+ [cytosol] + Phosphate [cytosol]
   Genes: EIL77607_1 and EIL77608_1 and EIL77609_1

73. Cronobetaine outward transport (H+ antiport)
   Crotonobetaine [periplasm] + H+ [periplasm] <=> Crotonobetaine [cytosol] + H+ [cytosol]
   Genes: EIL81327_1

74. Cyanate transport via proton symport (periplasm)
   Cyanate [periplasm] + H+ [periplasm] => Cyanate [cytosol] + H+ [cytosol]
   Genes: EIL72573_1

75. D-cysteine uptake via ABC system (periplasm)
   ATP [cytosol] + H2O [cytosol] + D-Cysteine [periplasm] => ADP [cytosol] + D-Cysteine [cytosol] + H+ [cytosol] + Phosphate [cytosol]

76. Cytidine transport in via proton symport (periplasm)
   Cytidine [periplasm] + H+ [periplasm] <=> Cytidine [cytosol] + H+ [cytosol]
   Genes: EIL70889_1 or EIL70948_1 or EIL78379_1

77. Deoxyadenosine transport in via proton symport (periplasm)
   Deoxyadenosine [periplasm] + H+ [periplasm] => Deoxyadenosine [cytosol] + H+ [cytosol]
   Genes: EIL70948_1 or EIL78379_1

78. D-alanine transport in via proton symport (periplasm)
   D-Alanine [periplasm] + H+ [periplasm] => D-Alanine [cytosol] + H+ [cytosol]
   Genes: EIL80913_1 or EIL81934_1

79. M-diaminopimelic acid ABC transport (periplasm)
   ATP [cytosol] + H2O [cytosol] + Meso-2,6-Diaminoheptanedioate [periplasm] => Meso-2,6-Diaminoheptanedioate [cytosol] + ADP [cytosol] + H+ [cytosol] + Phosphate [cytosol]

80. Deoxycytidine transport in via proton symport (periplasm)
   Deoxycytidine [periplasm] + H+ [periplasm] => Deoxycytidine [cytosol] + H+ [cytosol]
   Genes: EIL70948_1 or EIL78379_1

81. 2-dehydro-3-deoxy-D-gluconate transport via proton symport, reversible (periplasm)
   2-Dehydro-3-deoxy-D-gluconate [periplasm] + H+ [periplasm] <=> 2-Dehydro-3-deoxy-D-gluconate [cytosol] + H+ [cytosol]
   Genes: EIL79181_1

82. Deoxyguanosine transport in via proton symport (periplasm)
   Deoxyguanosine [periplasm] + H+ [periplasm] => Deoxyguanosine [cytosol] + H+ [cytosol]
   Genes: EIL78379_1

83. Dihydroxyacetone transport via facilitated diffusion (periplasm)
   Dihydroxyacetone [periplasm] <=> Dihydroxyacetone [cytosol]

84. Deoxyinosine transport in via proton symport (periplasm)
   Deoxyinosine [periplasm] + H+ [periplasm] => Deoxyinosine [cytosol] + H+ [cytosol]
   Genes: EIL78379_1

85. D-lactate transport via proton symport (periplasm)
   H+ [periplasm] + D-Lactate [periplasm] <=> H+ [cytosol] + D-Lactate [cytosol]
   Genes: EIL73797_1 or EIL75587_1 or EIL79759_1

86. Deoxy D ribose transport via proton symport periplasm
   H+ [periplasm] + Deoxyribose [periplasm] <=> H+ [cytosol] + Deoxyribose [cytosol]
   Genes: EIL82201_1

87. D-serine transport in via proton symport (periplasm)
   H+ [periplasm] + D-Serine [periplasm] => H+ [cytosol] + D-Serine [cytosol]
   Genes: EIL80913_1 or EIL81934_1

88. Deoxyuridine transport in via proton symport (periplasm)
   Deoxyuridine [periplasm] + H+ [periplasm] => Deoxyuridine [cytosol] + H+ [cytosol]
   Genes: EIL70948_1 or EIL78379_1

89. 1-deoxy-d-xyluose transport
   H+ [periplasm] + 1-deoxy-D-xylulose [periplasm] => 1-deoxy-D-xylulose [cytosol] + H+ [cytosol]

90. Ethanesulfonate transport via ABC system (periplasm)
   ATP [cytosol] + H2O [cytosol] + Ethanesulfonate [periplasm] => ADP [cytosol] + Ethanesulfonate [cytosol] + H+ [cytosol] + Phosphate [cytosol]
   Genes: EIL76464_1 and EIL76465_1 and EIL76624_1

91. Ethanol reversible transport via diffusion (periplasm)
   Ethanol [periplasm] <=> Ethanol [cytosol]
   Genes: none (spontaneous)

92. Fructose-6-phosphate transport via phosphate antiport (periplasm)
   2 Phosphate [cytosol] + D-Fructose 6-phosphate [periplasm] => D-Fructose 6-phosphate [cytosol] + 2 Phosphate [periplasm]
   Genes: EIL79688_1

93. Formaldehyde transport via diffusion (periplasm)
   Formaldehyde [periplasm] <=> Formaldehyde [cytosol]
   Genes: none (spontaneous)

94. Iron (II) transport via ABC system (GTP) (periplasm)
   GTP [cytosol] + H2O [cytosol] + Fe2+ [periplasm] => Fe2+ [cytosol] + GDP [cytosol] + H+ [cytosol] + Phosphate [cytosol]
   Genes: EIL80221_1

95. Iron (III) transport via ABC system (GTP) (periplasm)
   GTP [cytosol] + H2O [cytosol] + Fe3+ [periplasm] => Fe3+ [cytosol] + GDP [cytosol] + H+ [cytosol] + Phosphate [cytosol]
   Genes: EIL80221_1

96. Enterochelin transport2 via ABC system periplasm
   ATP [cytosol] + Enterochelin [cytosol] + H2O [cytosol] => ADP [cytosol] + H+ [cytosol] + Phosphate [cytosol] + Enterochelin [periplasm]
   Genes: EIL80688_1

97. Enterochelin transport (secretion)
   Enterochelin [cytosol] + H+ [periplasm] => H+ [cytosol] + Enterochelin [periplasm]
   Genes: EIL75670_1

98. Formamide transport
   Formamide [cytosol] <=> Formamide [periplasm]

99. D-fructuronate transport via proton symport, reversible (periplasm)
   D-Fructuronate [periplasm] + H+ [periplasm] <=> D-Fructuronate [cytosol] + H+ [cytosol]
   Genes: EIL82348_1

100. L-fucose transport via proton symport (periplasm)
   L-Fucose [periplasm] + H+ [periplasm] <=> L-Fucose [cytosol] + H+ [cytosol]
   Genes: EIL77834_1

101. Fumarate transport via proton symport (2 H) (periplasm)
   Fumarate [periplasm] + 2 H+ [periplasm] => Fumarate [cytosol] + 2 H+ [cytosol]
   Genes: EIL79834_1

102. Succinate:fumarate antiporter (periplasm)
   Succinate [cytosol] + Fumarate [periplasm] <=> Fumarate [cytosol] + Succinate [periplasm]
   Genes: EIL75742_1 or EIL81479_1 or EIL81819_1

103. Succinate transport via proton symport (2 H) (periplasm)
   2 H+ [periplasm] + Succinate [periplasm] => 2 H+ [cytosol] + Succinate [cytosol]
   Genes: EIL79834_1

104. Citrate transport via succinate antiport (periplasm)
   Succinate [cytosol] + Citrate [periplasm] => Citrate [cytosol] + Succinate [periplasm]
   Genes: EIL75751_1

105. Succintate transport via proton symport (3 H) (periplasm)
   3 H+ [periplasm] + Succinate [periplasm] => 3 H+ [cytosol] + Succinate [cytosol]
   Genes: EIL81479_1 or EIL81819_1

106. Tartrate/succinate antiporter (periplasm)
   Succinate [cytosol] + L-tartrate [periplasm] <=> L-tartrate [cytosol] + Succinate [periplasm]
   Genes: EIL73427_1

107. Fumarate transport via proton symport (3 H) (periplasm)
   Fumarate [periplasm] + 3 H+ [periplasm] => Fumarate [cytosol] + 3 H+ [cytosol]
   Genes: EIL75742_1 or EIL81479_1 or EIL81819_1

108. Sn-glycerol-3-phosphocholine transport via ABC system (periplasm)
   ATP [cytosol] + H2O [cytosol] + Sn-Glycero-3-phosphocholine [periplasm] => ADP [cytosol] + Sn-Glycero-3-phosphocholine [cytosol] + H+ [cytosol] + Phosphate [cytosol]
   Genes: EIL79360_1 and EIL79361_1 and EIL79362_1 and EIL79363_1

109. Sn-glycerol-3-phosphoethanolamine transport via ABC system (periplasm)
   ATP [cytosol] + H2O [cytosol] + Sn-Glycero-3-phosphoethanolamine [periplasm] => ADP [cytosol] + Sn-Glycero-3-phosphoethanolamine [cytosol] + H+ [cytosol] + Phosphate [cytosol]
   Genes: EIL79360_1 and EIL79361_1 and EIL79362_1 and EIL79363_1

110. Sn-glycerol-3-phosphoglycerol transport via ABC system (periplasm)
   ATP [cytosol] + H2O [cytosol] + Glycerophosphoglycerol [periplasm] => ADP [cytosol] + Glycerophosphoglycerol [cytosol] + H+ [cytosol] + Phosphate [cytosol]
   Genes: EIL79360_1 and EIL79361_1 and EIL79362_1 and EIL79363_1

111. Sn-glycerol-3-phosphoethanolamine transport via ABC system (periplasm)
   ATP [cytosol] + H2O [cytosol] + Sn-Glycero-3-phospho-1-inositol [periplasm] => ADP [cytosol] + Sn-Glycero-3-phospho-1-inositol [cytosol] + H+ [cytosol] + Phosphate [cytosol]
   Genes: EIL79360_1 and EIL79361_1 and EIL79362_1 and EIL79363_1

112. Sn-glycerol-3-phosphoserine transport via ABC system (periplasm)
   ATP [cytosol] + H2O [cytosol] + Glycerophosphoserine [periplasm] => ADP [cytosol] + Glycerophosphoserine [cytosol] + H+ [cytosol] + Phosphate [cytosol]
   Genes: EIL79360_1 and EIL79361_1 and EIL79362_1 and EIL79363_1

113. Glucose-6-phosphate transport via phosphate antiport (periplasm)
   2 Phosphate [cytosol] + D-Glucose 6-phosphate [periplasm] => D-Glucose 6-phosphate [cytosol] + 2 Phosphate [periplasm]
   Genes: EIL79688_1

114. D-galactose transport via ABC system (periplasm), EC 3.6.3.17
   ATP [cytosol] + H2O [cytosol] + D-Galactose [periplasm] => ADP [cytosol] + D-Galactose [cytosol] + H+ [cytosol] + Phosphate [cytosol]
   Genes: (EIL71685_1 and EIL71686_1 and EIL71687_1) or (EIL81916_1 and EIL81917_1 and EIL81918_1 and EIL81919_1)

115. L-galactonate transport via proton symport (periplasm)
   L-Galactonate [periplasm] + H+ [periplasm] => L-Galactonate [cytosol] + H+ [cytosol]
   Genes: EIL79126_1

116. D-galactonate transport via proton symport (periplasm)
   D-Galactonate [periplasm] + H+ [periplasm] => D-Galactonate [cytosol] + H+ [cytosol]
   Genes: EIL79669_1

117. D-galactarte transport via proton symport, reversible (periplasm)
   D-Galactarate [periplasm] + H+ [periplasm] <=> D-Galactarate [cytosol] + H+ [cytosol]
   Genes: EIL73481_1 or EIL77847_1

118. D-galactose transport in via proton symport (periplasm)
   D-Galactose [periplasm] + H+ [periplasm] => D-Galactose [cytosol] + H+ [cytosol]
   Genes: EIL78331_1

119. D-galacturonate transport via proton symport, reversible (periplasm)
   D-Galacturonate [periplasm] + H+ [periplasm] <=> D-Galacturonate [cytosol] + H+ [cytosol]
   Genes: EIL73454_1 or EIL81943_1

120. D-Glucosamine 6-phosphate transport via phosphate antiport (periplasm)
   2 Phosphate [cytosol] + D-Glucosamine 6-phosphate [periplasm] => D-Glucosamine 6-phosphate [cytosol] + 2 Phosphate [periplasm]
   Genes: EIL79688_1

121. D-glucose transport via ABC system (periplasm), EC 3.6.3.17
   ATP [cytosol] + H2O [cytosol] + D-Glucose [periplasm] => ADP [cytosol] + D-Glucose [cytosol] + H+ [cytosol] + Phosphate [cytosol]
   Genes: EIL71685_1 and EIL71686_1 and EIL71687_1

122. D-gluconate transport via proton symport, reversible (periplasm)
   D-Gluconate [periplasm] + H+ [periplasm] <=> D-Gluconate [cytosol] + H+ [cytosol]
   Genes: EIL70920_1 or EIL79375_1 or EIL79405_1 or EIL82348_1

123. D-glucarate transport via proton symport, reversible (periplasm)
   D-Glucarate [periplasm] + H+ [periplasm] <=> D-Glucarate [cytosol] + H+ [cytosol]
   Genes: EIL73481_1 or EIL77847_1

124. D-glucose transport in via proton symport (periplasm)
   D-Glucose [periplasm] + H+ [periplasm] => D-Glucose [cytosol] + H+ [cytosol]
   Genes: EIL78331_1

125. D-glucuronate transport via proton symport, reversible (periplasm)
   D-Glucuronate [periplasm] + H+ [periplasm] <=> D-Glucuronate [cytosol] + H+ [cytosol]
   Genes: EIL73454_1 or EIL79181_1 or EIL81943_1

126. L-glutamine transport via ABC system (periplasm), EC 3.6.3.21
   ATP [cytosol] + H2O [cytosol] + L-Glutamine [periplasm] => ADP [cytosol] + L-Glutamine [cytosol] + H+ [cytosol] + Phosphate [cytosol]
   Genes: EIL76264_1 and EIL76265_1 and EIL76266_1

127. L-glutamate transport via ABC system (periplasm), EC 3.6.3.21
   ATP [cytosol] + H2O [cytosol] + L-Glutamate [periplasm] => ADP [cytosol] + L-Glutamate [cytosol] + H+ [cytosol] + Phosphate [cytosol]
   Genes: (EIL73617_1 and EIL73618_1 and EIL73619_1 and EIL73620_1) or (EIL75716_1 and EIL75717_1 and EIL75718_1 and EIL75719_1)

128. 4-aminobutyrate/glutamate antiport (periplasm)
   4-Aminobutanoate [cytosol] + L-Glutamate [periplasm] <=> L-Glutamate [cytosol] + 4-Aminobutanoate [periplasm]
   Genes: EIL73163_1

129. 4-aminobutyrate transport in via proton symport (periplasm)
   4-Aminobutanoate [periplasm] + H+ [periplasm] => 4-Aminobutanoate [cytosol] + H+ [cytosol]
   Genes: EIL77500_1

130. L-glutamate transport via proton symport, reversible (periplasm)
   L-Glutamate [periplasm] + H+ [periplasm] <=> L-Glutamate [cytosol] + H+ [cytosol]
   Genes: EIL81367_1

131. Na+/glutamate symport (periplasm)
   L-Glutamate [periplasm] + Sodium [periplasm] => L-Glutamate [cytosol] + Sodium [cytosol]
   Genes: EIL79711_1

132. Glyceraldehyde facilitated diffusion (periplasm)
   D-Glyceraldehyde [periplasm] <=> D-Glyceraldehyde [cytosol]
   Genes: EIL79164_1

133. Glycine betaine transport via ABC system (periplasm)
   ATP [cytosol] + H2O [cytosol] + Glycine betaine [periplasm] => ADP [cytosol] + Glycine betaine [cytosol] + H+ [cytosol] + Phosphate [cytosol]
   Genes: EIL71667_1 and EIL71668_1 and EIL71669_1 and EIL71670_1

134. Glycine betaine transport via proton symport (periplasm)
   Glycine betaine [periplasm] + H+ [periplasm] => Glycine betaine [cytosol] + H+ [cytosol]
   Genes: EIL81327_1

135. Sn-Glycerol 2-phosphate transport via ABC system (periplasm)
   ATP [cytosol] + H2O [cytosol] + Glycerol 2-phosphate [periplasm] => ADP [cytosol] + Glycerol 2-phosphate [cytosol] + H+ [cytosol] + Phosphate [cytosol]
   Genes: EIL79360_1 and EIL79361_1 and EIL79362_1 and EIL79363_1

136. Sn-Glycerol 3-phosphate transport via ABC system (periplasm), EC 3.6.3.20
   ATP [cytosol] + H2O [cytosol] + Glycerol 3-phosphate [periplasm] => ADP [cytosol] + Glycerol 3-phosphate [cytosol] + H+ [cytosol] + Phosphate [cytosol]
   Genes: EIL79360_1 and EIL79361_1 and EIL79362_1 and EIL79363_1

137. Glycerol-3-phosphate : phosphate antiporter (periplasm)
   Phosphate [cytosol] + Glycerol 3-phosphate [periplasm] => Glycerol 3-phosphate [cytosol] + Phosphate [periplasm]
   Genes: EIL71530_1

138. D-glycerate transport via proton symport, reversible (periplasm)
   (R)-Glycerate [periplasm] + H+ [periplasm] <=> (R)-Glycerate [cytosol] + H+ [cytosol]
   Genes: EIL73481_1 or EIL77847_1

139. Glycolate transport via proton symport, reversible (periplasm)
   Glycolate [periplasm] + H+ [periplasm] <=> Glycolate [cytosol] + H+ [cytosol]
   Genes: EIL73797_1 or EIL75587_1 or EIL79759_1

140. Glycolate transport via sodium symport (periplasm)
   Glycolate [periplasm] + Sodium [periplasm] => Glycolate [cytosol] + Sodium [cytosol]
   Genes: EIL81377_1

141. Glycerol transport via channel (periplasm)
   Glycerol [cytosol] <=> Glycerol [periplasm]
   Genes: EIL79164_1 (can also be spontaneous)

142. Glycine transport in via proton symport (periplasm)
   Glycine [periplasm] + H+ [periplasm] => Glycine [cytosol] + H+ [cytosol]
   Genes: EIL80913_1 or EIL81934_1

143. Glycine transport in via sodium symport (periplasm)
   Glycine [periplasm] + Sodium [periplasm] => Glycine [cytosol] + Sodium [cytosol]
   Genes: EIL82408_1

144. Guanosine transport in via proton symport (periplasm)
   Guanosine [periplasm] + H+ [periplasm] => Guanosine [cytosol] + H+ [cytosol]
   Genes: EIL78379_1

145. Guanine transport in via proton symport (periplasm)
   Guanine [periplasm] + H+ [periplasm] => Guanine [cytosol] + H+ [cytosol]
   Genes: EIL79710_1

146. H2O transport via diffusion (periplasm)
   H2O [periplasm] <=> H2O [cytosol]
   Genes: EIL76319_1 (can also be spontaneous)

147. H2s transport (periplasm)
   Hydrogen sulfide [cytosol] => Hydrogen sulfide [periplasm]
   Genes: none (spontaneous)

148. Hydrogen transport diffusion (periplasm)
   H2 [periplasm] <=> H2 [cytosol]
   Genes: none (spontaneous)

149. 3-hydroxycinnamic acid transport via proton symport, reversible (periplasm)
   3-hydroxycinnamic acid [periplasm] + H+ [periplasm] <=> 3-hydroxycinnamic acid [cytosol] + H+ [cytosol]
   Genes: EIL72557_1

150. Hexanoate transport via proton symport, reversible (periplasm)
   H+ [periplasm] + Hexanoate (n-C6:0) [periplasm] <=> H+ [cytosol] + Hexanoate (n-C6:0) [cytosol]
   Genes: EIL71601_1

151. L-histidine transport via ABC system (periplasm), EC 3.6.3.21
   ATP [cytosol] + H2O [cytosol] + L-Histidine [periplasm] => ADP [cytosol] + H+ [cytosol] + L-Histidine [cytosol] + Phosphate [cytosol]
   Genes: (EIL71346_1 and EIL71347_1 and EIL71348_1 and EIL71349_1) or (EIL73617_1 and EIL73618_1 and EIL73619_1 and EIL73620_1)

152. L-histidine reversible transport via proton symport (periplasm)
   H+ [periplasm] + L-Histidine [periplasm] <=> H+ [cytosol] + L-Histidine [cytosol]
   Genes: EIL82568_1

153. L-homoserineserine efflux via proton symport
   L-Homoserine [cytosol] + H+ [periplasm] => H+ [cytosol] + L-Homoserine [periplasm]
   Genes: EIL72581_1 or EIL76262_1 or EIL80941_1

154. 3-(3-hydroxyphenyl)propionate transport via proton symport, reversible (periplasm)
   3-(3-hydroxy-phenyl)propionate [periplasm] + H+ [periplasm] <=> 3-(3-hydroxy-phenyl)propionate [cytosol] + H+ [cytosol]
   Genes: EIL72557_1

155. ICITt kt
   H+ [periplasm] + Isocitrate [periplasm] <=> H+ [cytosol] + Isocitrate [cytosol]
   Genes: EIL79122_1

156. L-idonate transport via proton symport, reversible (periplasm), EC 3.6.3
   H+ [periplasm] + L-Idonate [periplasm] <=> H+ [cytosol] + L-Idonate [cytosol]

157. L-isoleucine transport via ABC system (periplasm)
   ATP [cytosol] + H2O [cytosol] + L-Isoleucine [periplasm] => ADP [cytosol] + H+ [cytosol] + L-Isoleucine [cytosol] + Phosphate [cytosol]
   Genes: (EIL73617_1 and EIL73618_1 and EIL73619_1 and EIL73620_1) or (EIL79352_1 and EIL79356_1 and EIL79357_1 and EIL79358_1 and EIL79359_1)

158. L-isoleucine reversible transport via proton symport (periplasm)
   H+ [periplasm] + L-Isoleucine [periplasm] <=> H+ [cytosol] + L-Isoleucine [cytosol]
   Genes: EIL75131_1

159. Na+/myo-inositol symporter (periplasm)
   Myo-Inositol [periplasm] + Sodium [periplasm] => Myo-Inositol [cytosol] + Sodium [cytosol]
   Genes: EIL79678_1

160. Inosine transport in via proton symport (periplasm)
   H+ [periplasm] + Inosine [periplasm] <=> H+ [cytosol] + Inosine [cytosol]
   Genes: EIL70889_1 or EIL78379_1

161. Isethionate transport via ABC system (periplasm)
   ATP [cytosol] + H2O [cytosol] + Isethionic acid [periplasm] => ADP [cytosol] + H+ [cytosol] + Isethionic acid [cytosol] + Phosphate [cytosol]
   Genes: (EIL75162_1 and EIL75163_1 and EIL75164_1) or (EIL76464_1 and EIL76465_1 and EIL76624_1)

162. KDO(2)-lipid IV A transport via ABC system (periplasm)
   ATP [cytosol] + H2O [cytosol] + KDO(2)-lipid IV(A) [cytosol] => ADP [cytosol] + H+ [cytosol] + Phosphate [cytosol] + KDO(2)-lipid IV(A) [periplasm]
   Genes: EIL75325_1 or EIL76485_1

163. L-alanyl-D-glutamate transport in via proton symport (periplasm)
   L-alanine-D-glutamate [periplasm] + H+ [periplasm] => L-alanine-D-glutamate [cytosol] + H+ [cytosol]
   Genes: EIL72861_1 or EIL75788_1 or EIL79308_1 or EIL81471_1

164. L-alanyl-L-glutamate transport in via proton symport (periplasm)
   L-alanine-L-glutamate [periplasm] + H+ [periplasm] => L-alanine-L-glutamate [cytosol] + H+ [cytosol]
   Genes: EIL72861_1 or EIL75788_1 or EIL79308_1 or EIL81471_1

165. L-leucine transport via ABC system (periplasm)
   ATP [cytosol] + H2O [cytosol] + L-Leucine [periplasm] => ADP [cytosol] + H+ [cytosol] + L-Leucine [cytosol] + Phosphate [cytosol]
   Genes: (EIL73617_1 and EIL73618_1 and EIL73619_1 and EIL73620_1) or (EIL79352_1 and EIL79356_1 and EIL79357_1 and EIL79358_1 and EIL79359_1) or (EIL79355_1 and EIL79356_1 and EIL79357_1 and EIL79358_1 and EIL79359_1)

166. L-leucine reversible transport via proton symport (periplasm)
   H+ [periplasm] + L-Leucine [periplasm] <=> H+ [cytosol] + L-Leucine [cytosol]
   Genes: EIL75131_1

167. Lipoate transport via proton symport (periplasm)
   H+ [periplasm] + Lipoate [periplasm] => H+ [cytosol] + Lipoate [cytosol]

168. L-lactate reversible transport via proton symport (periplasm)
   H+ [periplasm] + L-Lactate [periplasm] <=> H+ [cytosol] + L-Lactate [cytosol]
   Genes: EIL73797_1 or EIL75587_1 or EIL79759_1

169. L-Lyxose transport via proton symport (periplasm)
   H+ [periplasm] + L-Lyxose [periplasm] => H+ [cytosol] + L-Lyxose [cytosol]
   Genes: EIL79184_1

170. D-Malate transport via proton symport (2 H) (periplasm)
   2 H+ [periplasm] + D-Malate [periplasm] => 2 H+ [cytosol] + D-Malate [cytosol]
   Genes: EIL79834_1

171. Malate transport via proton symport (2 H) (periplasm)
   2 H+ [periplasm] + L-Malate [periplasm] => 2 H+ [cytosol] + L-Malate [cytosol]
   Genes: EIL79834_1

172. Malate transport via proton symport (3 H) (periplasm)
   3 H+ [periplasm] + L-Malate [periplasm] => 3 H+ [cytosol] + L-Malate [cytosol]
   Genes: EIL81479_1 or EIL81819_1